Results_151006_Anaerobic_0.25_iMM904_NADcorrected_1127_FTHFLm_g_m_n_c (tlawrence3/Tasmanian-Devil): Ubiquinone Biosynthesis
Organism: Saccharomyces cerevisiae S288C
5 reactions.
The model file names no subsystems; reactions are grouped by the subsystem or pathway that their identifiers have in BiGG, VMH, KEGG or MetaCyc, so a group may be only a fragment of its pathway.

- 3 4 Hydroxyphenyl pyruvate -> 3 4 Hydroxyphenyl lactate in the mitochondrion. 3  4 hydroxyphenyl  lactate formation (EC 1.1.1.222, 1.1.1.237), no gene assigned.
- 3 4 Hydroxyphenyl lactate -> trans 4 Hydroxycinnamate in the mitochondrion. 4 hydroxycinnamate formation (EC 4.2.1.-), no gene assigned.
- trans 4 Hydroxycinnamate + Coenzyme_A -> p coumaroyl CoA in the mitochondrion. P coumaroyl CoA formation (EC 6.2.1.12), no gene assigned.
- Coenzyme_A + p coumaroyl CoA -> 4 hydroxybenoyl CoA + Acetyl_CoA in the mitochondrion. 4 hydroxybenzoyl CoA formation, no gene assigned.
- 4 hydroxybenoyl CoA -> 4_Hydroxybenzoate + Coenzyme_A in the mitochondrion. 4 hydroxybenzoate formation (EC 3.1.2.23), no gene assigned.